Tryptophan metabolism in Homo sapiens (part 2 of 2)
Subsystem of Male whole body metabolic reconstruction, Harvetta. (Digital-Metabolic-Twin-Centre/gpuGEM), a genome-scale metabolic model of Homo sapiens. It holds 361 reactions and 41 genes.

- Hydrogen Ion + Glutaryl-CoA + Ubiquinone-1 -> Carbon dioxide + Crotonoyl-CoA + QH2 in the mitochondrion. "Glutaryl Coenzyme A: (Acceptor) 2, 3-Oxidoreductase (Decarboxylating)", encoded by GCDH.
- 2 Acetyl-CoA <-> Coenzyme A + Acetoacetyl-CoA in the cytosol. Acetyl Coenzyme A C-Acetyltransferase (EC 2.3.1.9), encoded by (HADHA and HADHB) or ACAT1.
- 2 Acetyl-CoA -> Coenzyme A + Acetoacetyl-CoA in the mitochondrion. "Acetyl Coenzyme A C-Acetyltransferase, Mitochondrial" (EC 2.3.1.9), encoded by (HADHA and HADHB) or ACAT1.
- Oxygen + Tetrahydrobiopterin + L-Tryptophan -> 5-Hydroxy-L-tryptophan + 4a-Hydroxytetrahydrobiopterin in the cytosol. "L-Tryptophan, Tetrahydrobiopterin:Oxygen Oxidoreductase (5-Hydroxylating)", encoded by TPH1 or TPH2.
- Hydrogen Ion + 5-Hydroxy-L-tryptophan -> Carbon dioxide + Serotonin in the cytosol. 5-Hydroxy-L-Tryptophan Decarboxy-Lyase (EC 4.1.1.28), encoded by DDC.
- Water + Oxygen + Serotonin -> Hydrogen peroxide + Ammonia + 5-Hydroxyindoleacetaldehyde in the cytosol. 5-Hydroxytryptamine:Oxygen Oxidoreductase (Deaminating) (Flavin-Containing) (EC 1.4.3.4), encoded by MAOA or MAOB.
- Water + NAD + 5-Hydroxyindoleacetaldehyde <-> 2 Hydrogen Ion + NADH + 5-Hydroxyindoleacetic acid in the cytosol. 5-Hydroxyindoleacetaldehyde:NAD+ Oxidoreductase (EC 1.2.1.3), encoded by ALDH3A2 or ALDH2 or ALDH1B1 or ALDH9A1 or ALDH7A1.
- Oxygen + Hydrogen Ion + NADPH + L-Kynurenine -> Water + NADP + Hydroxykynurenine in the cytosol. Kynurenine 3-Monooxygenase (EC 1.14.13.9), encoded by KMO.
- Oxoglutaric acid + Hydroxykynurenine -> L-Glutamic acid + "4-(2-Amino-3-hydroxyphenyl)-2,4-dioxobutanoic acid" in the cytosol. 3-Hydroxy-L-Kynurenine:2-Oxoglutarate Aminotransferase (EC 2.6.1.7), encoded by AADAT or KYAT1 or AADAT.
- Water + Xanthurenic acid <-> "4-(2-Amino-3-hydroxyphenyl)-2,4-dioxobutanoic acid" in the cytosol. Spontaneous Reaction, no gene assigned.
- Oxygen + Hydrogen Ion + NADPH + Melatonin -> Water + NADP + 6-Hydroxymelatonin in the cytosol. Melatonin:NADP Oxidoreductase, encoded by CYP2C19 or CYP1A1 or CYP1B1 or CYP1A2.
- Water + Melatonin <-> 2 Hydrogen Ion + 6-Hydroxymelatonin in the cytosol. RE2426C, no gene assigned.
- Oxygen + L-Tryptophan -> L-Formylkynurenine in the cytosol. "L-Tryptophan:Oxygen 2, 3-Oxidoreductase (Decyclizing)" (EC 1.13.11.11, 1.13.11.52), encoded by TDO2 or IDO2 or IDO1.
- Water + L-Formylkynurenine -> Hydrogen Ion + Formic acid + L-Kynurenine in the cytosol. N-Formyl-L-Kynurenine Amidohydrolase (EC 3.5.1.9), encoded by AFMID.
- 2 Acetyl-CoA <-> Coenzyme A + Acetoacetyl-CoA in the cytosol. Acetyl Coenzyme A C-Acetyltransferase (EC 2.3.1.9), encoded by (HADHA and HADHB) or ACAT1.
- Oxoglutaric acid [mitochondrion] + Oxoadipic acid [cytosol] <-> Oxoglutaric acid [cytosol] + Oxoadipic acid [mitochondrion]. 2-Oxoadipate Shuttle (Cytosol/Mitochondria), encoded by SLC25A21.
- Oxoglutaric acid + L-Kynurenine <-> Water + L-Glutamic acid + Kynurenic acid in the cytosol. Kynurenine-Oxoglutarate Transaminase, encoded by KYAT1.
- Oxoglutaric acid + Hydroxykynurenine <-> Water + L-Glutamic acid + Xanthurenic acid in the cytosol. Kynurenine-Oxoglutarate Transaminase, encoded by KYAT1.
- 2 Acetyl-CoA -> Coenzyme A + Acetoacetyl-CoA in the mitochondrion. "Acetyl Coenzyme A C-Acetyltransferase, Mitochondrial" (EC 2.3.1.9), encoded by (HADHA and HADHB) or ACAT1.
- 2 Acetyl-CoA <-> Coenzyme A + Acetoacetyl-CoA in the cytosol. Acetyl Coenzyme A C-Acetyltransferase (EC 2.3.1.9), encoded by (HADHA and HADHB) or ACAT1.
- Oxoglutaric acid [mitochondrion] + Oxoadipic acid [cytosol] <-> Oxoglutaric acid [cytosol] + Oxoadipic acid [mitochondrion]. 2-Oxoadipate Shuttle (Cytosol/Mitochondria), encoded by SLC25A21.
- Oxoglutaric acid + Hydroxykynurenine <-> Water + L-Glutamic acid + Xanthurenic acid in the cytosol. Kynurenine-Oxoglutarate Transaminase, encoded by KYAT1.
- 2 Acetyl-CoA -> Coenzyme A + Acetoacetyl-CoA in the mitochondrion. "Acetyl Coenzyme A C-Acetyltransferase, Mitochondrial" (EC 2.3.1.9), encoded by (HADHA and HADHB) or ACAT1.
- Hydrogen Ion + NADH + Acetoacetyl-CoA <-> NAD + (S)-3-Hydroxybutyryl-CoA in the mitochondrion. "3-Hydroxyacyl Coenzyme A Dehydrogenase (Acetoacetyl Coenzyme A), Mitochondrial" (EC 1.1.1.35), encoded by (HSD17B10) or (HADH) or (HADHA and HADHB).
- (S)-3-Hydroxybutyryl-CoA <-> Water + Crotonoyl-CoA in the mitochondrion. "3-Hydroxyacyl Coenzyme A Dehydratase (3-Hydroxybutanoyl Coenzyme A), Mitochondrial" (EC 4.2.1.150, 4.2.1.17, 4.2.1.55), encoded by AUH or (HADHA and HADHB) or ECHS1.
- Oxygen + Tetrahydrobiopterin + L-Tryptophan -> 5-Hydroxy-L-tryptophan + 4a-Hydroxytetrahydrobiopterin in the cytosol. "L-Tryptophan, Tetrahydrobiopterin:Oxygen Oxidoreductase (5-Hydroxylating)", encoded by TPH1 or TPH2.
- Oxygen + L-Tryptophan -> L-Formylkynurenine in the cytosol. "L-Tryptophan:Oxygen 2, 3-Oxidoreductase (Decyclizing)" (EC 1.13.11.11, 1.13.11.52), encoded by TDO2 or IDO2 or IDO1.
- Water + L-Formylkynurenine -> Hydrogen Ion + Formic acid + L-Kynurenine in the cytosol. N-Formyl-L-Kynurenine Amidohydrolase (EC 3.5.1.9), encoded by AFMID.
- Hydrogen Ion + Glutaryl-CoA + Ubiquinone-1 -> Carbon dioxide + Crotonoyl-CoA + QH2 in the mitochondrion. "Glutaryl Coenzyme A: (Acceptor) 2, 3-Oxidoreductase (Decarboxylating)", encoded by GCDH.
- 2 Acetyl-CoA <-> Coenzyme A + Acetoacetyl-CoA in the cytosol. Acetyl Coenzyme A C-Acetyltransferase (EC 2.3.1.9), encoded by (HADHA and HADHB) or ACAT1.
- Oxoglutaric acid [mitochondrion] + Oxoadipic acid [cytosol] <-> Oxoglutaric acid [cytosol] + Oxoadipic acid [mitochondrion]. 2-Oxoadipate Shuttle (Cytosol/Mitochondria), encoded by SLC25A21.
- Oxoglutaric acid + L-Kynurenine <-> Water + L-Glutamic acid + Kynurenic acid in the cytosol. Kynurenine-Oxoglutarate Transaminase, encoded by KYAT1.
- 2 Acetyl-CoA -> Coenzyme A + Acetoacetyl-CoA in the mitochondrion. "Acetyl Coenzyme A C-Acetyltransferase, Mitochondrial" (EC 2.3.1.9), encoded by (HADHA and HADHB) or ACAT1.
- Hydrogen Ion + NADH + Acetoacetyl-CoA <-> NAD + (S)-3-Hydroxybutyryl-CoA in the mitochondrion. "3-Hydroxyacyl Coenzyme A Dehydrogenase (Acetoacetyl Coenzyme A), Mitochondrial" (EC 1.1.1.35), encoded by (HSD17B10) or (HADH) or (HADHA and HADHB).
- (S)-3-Hydroxybutyryl-CoA <-> Water + Crotonoyl-CoA in the mitochondrion. "3-Hydroxyacyl Coenzyme A Dehydratase (3-Hydroxybutanoyl Coenzyme A), Mitochondrial" (EC 4.2.1.150, 4.2.1.17, 4.2.1.55), encoded by AUH or (HADHA and HADHB) or ECHS1.
- Hydrogen Ion + Glutaryl-CoA + FAD -> Carbon dioxide + Crotonoyl-CoA + FADH in the mitochondrion. "Glutaryl Coenzyme A Dehydrogenase, Mitochondrial" (EC 1.3.8.6, 1.3.99.7), encoded by GCDH or GCDH.
- Oxygen + Tetrahydrobiopterin + L-Tryptophan -> 5-Hydroxy-L-tryptophan + 4a-Hydroxytetrahydrobiopterin in the cytosol. "L-Tryptophan, Tetrahydrobiopterin:Oxygen Oxidoreductase (5-Hydroxylating)", encoded by TPH1 or TPH2.
- Hydrogen Ion + 5-Hydroxy-L-tryptophan -> Carbon dioxide + Serotonin in the cytosol. 5-Hydroxy-L-Tryptophan Decarboxy-Lyase (EC 4.1.1.28), encoded by DDC.
- NADP + 5-Hydroxytryptophol <-> Hydrogen Ion + NADPH + 5-Hydroxyindoleacetaldehyde in the cytosol. Alcohol Dehydrogenase, no gene assigned.
- Water + NAD + 5-Hydroxyindoleacetaldehyde <-> 2 Hydrogen Ion + NADH + 5-Hydroxyindoleacetic acid in the cytosol. 5-Hydroxyindoleacetaldehyde:NAD+ Oxidoreductase (EC 1.2.1.3), encoded by ALDH3A2 or ALDH2 or ALDH1B1 or ALDH9A1 or ALDH7A1.
- 2 Acetyl-CoA <-> Coenzyme A + Acetoacetyl-CoA in the cytosol. Acetyl Coenzyme A C-Acetyltransferase (EC 2.3.1.9), encoded by (HADHA and HADHB) or ACAT1.
- Oxoglutaric acid [mitochondrion] + Oxoadipic acid [cytosol] <-> Oxoglutaric acid [cytosol] + Oxoadipic acid [mitochondrion]. 2-Oxoadipate Shuttle (Cytosol/Mitochondria), encoded by SLC25A21.
- Oxoglutaric acid + L-Kynurenine -> L-Glutamic acid + "4-(2-Aminophenyl)-2,4-dioxobutanoic acid" in the cytosol. L-Kynurenine:2-Oxoglutarate Aminotransferase (EC 2.6.1.7), encoded by AADAT or KYAT1 or AADAT.
- "4-(2-Aminophenyl)-2,4-dioxobutanoic acid" -> Water + Kynurenic acid in the cytosol. "4- (2-Aminophenyl)-2, 4-Dioxobutanoate Dehydratase", no gene assigned.
- Oxoglutaric acid + L-Kynurenine <-> Water + L-Glutamic acid + Kynurenic acid in the cytosol. Kynurenine-Oxoglutarate Transaminase, encoded by KYAT1.
- Oxoglutaric acid + Hydroxykynurenine <-> Water + L-Glutamic acid + Xanthurenic acid in the cytosol. Kynurenine-Oxoglutarate Transaminase, encoded by KYAT1.
- 2 Acetyl-CoA -> Coenzyme A + Acetoacetyl-CoA in the mitochondrion. "Acetyl Coenzyme A C-Acetyltransferase, Mitochondrial" (EC 2.3.1.9), encoded by (HADHA and HADHB) or ACAT1.
- Oxygen + Tetrahydrobiopterin + L-Tryptophan -> 5-Hydroxy-L-tryptophan + 4a-Hydroxytetrahydrobiopterin in the cytosol. "L-Tryptophan, Tetrahydrobiopterin:Oxygen Oxidoreductase (5-Hydroxylating)", encoded by TPH1 or TPH2.
- Oxygen + L-Tryptophan -> L-Formylkynurenine in the cytosol. "L-Tryptophan:Oxygen 2, 3-Oxidoreductase (Decyclizing)" (EC 1.13.11.11, 1.13.11.52), encoded by TDO2 or IDO2 or IDO1.
- Water + L-Formylkynurenine -> Hydrogen Ion + Formic acid + L-Kynurenine in the cytosol. N-Formyl-L-Kynurenine Amidohydrolase (EC 3.5.1.9), encoded by AFMID.
- Water + L-Kynurenine -> Hydrogen Ion + L-Alanine + 2-Aminobenzoic acid in the cytosol. Kynureninase (EC 3.7.1.3), encoded by KYNU.
- Hydrogen Ion + Glutaryl-CoA + Ubiquinone-1 -> Carbon dioxide + Crotonoyl-CoA + QH2 in the mitochondrion. "Glutaryl Coenzyme A: (Acceptor) 2, 3-Oxidoreductase (Decarboxylating)", encoded by GCDH.
- Oxoglutaric acid [mitochondrion] + Oxoadipic acid [cytosol] <-> Oxoglutaric acid [cytosol] + Oxoadipic acid [mitochondrion]. 2-Oxoadipate Shuttle (Cytosol/Mitochondria), encoded by SLC25A21.
- Oxoglutaric acid + L-Kynurenine -> L-Glutamic acid + "4-(2-Aminophenyl)-2,4-dioxobutanoic acid" in the cytosol. L-Kynurenine:2-Oxoglutarate Aminotransferase (EC 2.6.1.7), encoded by AADAT or KYAT1 or AADAT.
- "4-(2-Aminophenyl)-2,4-dioxobutanoic acid" -> Water + Kynurenic acid in the cytosol. "4- (2-Aminophenyl)-2, 4-Dioxobutanoate Dehydratase", no gene assigned.
- Oxoglutaric acid + L-Kynurenine <-> Water + L-Glutamic acid + Kynurenic acid in the cytosol. Kynurenine-Oxoglutarate Transaminase, encoded by KYAT1.
- Water + Hydroxykynurenine -> 3-Hydroxyanthranilic acid + L-Alanine in the cytosol. 3-Hydroxy-L-Kynurenine Hydrolase (EC 3.7.1.3), encoded by KYNU.
- Oxygen + 3-Hydroxyanthranilic acid -> Hydrogen Ion + 2-Amino-3-carboxymuconic acid semialdehyde in the cytosol. "3-Hydroxyanthranilate 3, 4-Dioxygenase" (EC 1.13.11.6), encoded by HAAO.
- 2-Amino-3-carboxymuconic acid semialdehyde -> Water + Hydrogen Ion + Quinolinic acid in the cytosol. Quinolinate Synthase (Eukaryotic), no gene assigned.
- Oxygen + L-Tryptophan -> L-Formylkynurenine in the cytosol. "L-Tryptophan:Oxygen 2, 3-Oxidoreductase (Decyclizing)" (EC 1.13.11.11, 1.13.11.52), encoded by TDO2 or IDO2 or IDO1.
- Water + L-Formylkynurenine -> Hydrogen Ion + Formic acid + L-Kynurenine in the cytosol. N-Formyl-L-Kynurenine Amidohydrolase (EC 3.5.1.9), encoded by AFMID.
- Hydrogen Ion + Glutaryl-CoA + Ubiquinone-1 -> Carbon dioxide + Crotonoyl-CoA + QH2 in the mitochondrion. "Glutaryl Coenzyme A: (Acceptor) 2, 3-Oxidoreductase (Decarboxylating)", encoded by GCDH.
- 2 Acetyl-CoA <-> Coenzyme A + Acetoacetyl-CoA in the cytosol. Acetyl Coenzyme A C-Acetyltransferase (EC 2.3.1.9), encoded by (HADHA and HADHB) or ACAT1.
- Oxoglutaric acid [mitochondrion] + Oxoadipic acid [cytosol] <-> Oxoglutaric acid [cytosol] + Oxoadipic acid [mitochondrion]. 2-Oxoadipate Shuttle (Cytosol/Mitochondria), encoded by SLC25A21.
- Oxoglutaric acid + L-Kynurenine -> L-Glutamic acid + "4-(2-Aminophenyl)-2,4-dioxobutanoic acid" in the cytosol. L-Kynurenine:2-Oxoglutarate Aminotransferase (EC 2.6.1.7), encoded by AADAT or KYAT1 or AADAT.
- "4-(2-Aminophenyl)-2,4-dioxobutanoic acid" -> Water + Kynurenic acid in the cytosol. "4- (2-Aminophenyl)-2, 4-Dioxobutanoate Dehydratase", no gene assigned.
- 2 Acetyl-CoA -> Coenzyme A + Acetoacetyl-CoA in the mitochondrion. "Acetyl Coenzyme A C-Acetyltransferase, Mitochondrial" (EC 2.3.1.9), encoded by (HADHA and HADHB) or ACAT1.
- Oxygen + Tetrahydrobiopterin + L-Tryptophan -> 5-Hydroxy-L-tryptophan + 4a-Hydroxytetrahydrobiopterin in the cytosol. "L-Tryptophan, Tetrahydrobiopterin:Oxygen Oxidoreductase (5-Hydroxylating)", encoded by TPH1 or TPH2.
- Oxygen + L-Tryptophan -> L-Formylkynurenine in the cytosol. "L-Tryptophan:Oxygen 2, 3-Oxidoreductase (Decyclizing)" (EC 1.13.11.11, 1.13.11.52), encoded by TDO2 or IDO2 or IDO1.
- Water + L-Formylkynurenine -> Hydrogen Ion + Formic acid + L-Kynurenine in the cytosol. N-Formyl-L-Kynurenine Amidohydrolase (EC 3.5.1.9), encoded by AFMID.
- Hydrogen Ion + Glutaryl-CoA + Ubiquinone-1 -> Carbon dioxide + Crotonoyl-CoA + QH2 in the mitochondrion. "Glutaryl Coenzyme A: (Acceptor) 2, 3-Oxidoreductase (Decarboxylating)", encoded by GCDH.
- Oxoglutaric acid [mitochondrion] + Oxoadipic acid [cytosol] <-> Oxoglutaric acid [cytosol] + Oxoadipic acid [mitochondrion]. 2-Oxoadipate Shuttle (Cytosol/Mitochondria), encoded by SLC25A21.
- Oxoglutaric acid + L-Kynurenine -> L-Glutamic acid + "4-(2-Aminophenyl)-2,4-dioxobutanoic acid" in the cytosol. L-Kynurenine:2-Oxoglutarate Aminotransferase (EC 2.6.1.7), encoded by AADAT or KYAT1 or AADAT.
- "4-(2-Aminophenyl)-2,4-dioxobutanoic acid" -> Water + Kynurenic acid in the cytosol. "4- (2-Aminophenyl)-2, 4-Dioxobutanoate Dehydratase", no gene assigned.
- Oxoglutaric acid + L-Kynurenine <-> Water + L-Glutamic acid + Kynurenic acid in the cytosol. Kynurenine-Oxoglutarate Transaminase, encoded by KYAT1.
- Hydrogen Ion + Glutaryl-CoA + FAD -> Carbon dioxide + Crotonoyl-CoA + FADH in the mitochondrion. "Glutaryl Coenzyme A Dehydrogenase, Mitochondrial" (EC 1.3.8.6, 1.3.99.7), encoded by GCDH or GCDH.
- (S)-3-Hydroxybutyryl-CoA <-> Water + Crotonoyl-CoA in the mitochondrion. "3-Hydroxyacyl Coenzyme A Dehydratase (3-Hydroxybutanoyl Coenzyme A), Mitochondrial" (EC 4.2.1.150, 4.2.1.17, 4.2.1.55), encoded by AUH or (HADHA and HADHB) or ECHS1.
- Hydrogen Ion + NADH + Acetoacetyl-CoA <-> NAD + (S)-3-Hydroxybutyryl-CoA in the mitochondrion. "3-Hydroxyacyl Coenzyme A Dehydrogenase (Acetoacetyl Coenzyme A), Mitochondrial" (EC 1.1.1.35), encoded by (HSD17B10) or (HADH) or (HADHA and HADHB).
- Oxygen + Tetrahydrobiopterin + L-Tryptophan -> 5-Hydroxy-L-tryptophan + 4a-Hydroxytetrahydrobiopterin in the cytosol. "L-Tryptophan, Tetrahydrobiopterin:Oxygen Oxidoreductase (5-Hydroxylating)", encoded by TPH1 or TPH2.
- Hydrogen Ion + 5-Hydroxy-L-tryptophan -> Carbon dioxide + Serotonin in the cytosol. 5-Hydroxy-L-Tryptophan Decarboxy-Lyase (EC 4.1.1.28), encoded by DDC.
- Oxygen + L-Tryptophan -> L-Formylkynurenine in the cytosol. "L-Tryptophan:Oxygen 2, 3-Oxidoreductase (Decyclizing)" (EC 1.13.11.11, 1.13.11.52), encoded by TDO2 or IDO2 or IDO1.
- Water + L-Formylkynurenine -> Hydrogen Ion + Formic acid + L-Kynurenine in the cytosol. N-Formyl-L-Kynurenine Amidohydrolase (EC 3.5.1.9), encoded by AFMID.
- 2 Acetyl-CoA <-> Coenzyme A + Acetoacetyl-CoA in the cytosol. Acetyl Coenzyme A C-Acetyltransferase (EC 2.3.1.9), encoded by (HADHA and HADHB) or ACAT1.
- Oxoglutaric acid [mitochondrion] + Oxoadipic acid [cytosol] <-> Oxoglutaric acid [cytosol] + Oxoadipic acid [mitochondrion]. 2-Oxoadipate Shuttle (Cytosol/Mitochondria), encoded by SLC25A21.
- Oxoglutaric acid + L-Kynurenine -> L-Glutamic acid + "4-(2-Aminophenyl)-2,4-dioxobutanoic acid" in the cytosol. L-Kynurenine:2-Oxoglutarate Aminotransferase (EC 2.6.1.7), encoded by AADAT or KYAT1 or AADAT.
- "4-(2-Aminophenyl)-2,4-dioxobutanoic acid" -> Water + Kynurenic acid in the cytosol. "4- (2-Aminophenyl)-2, 4-Dioxobutanoate Dehydratase", no gene assigned.
- Oxoglutaric acid + L-Kynurenine <-> Water + L-Glutamic acid + Kynurenic acid in the cytosol. Kynurenine-Oxoglutarate Transaminase, encoded by KYAT1.
- Oxygen + Tetrahydrobiopterin + L-Tryptophan -> 5-Hydroxy-L-tryptophan + 4a-Hydroxytetrahydrobiopterin in the cytosol. "L-Tryptophan, Tetrahydrobiopterin:Oxygen Oxidoreductase (5-Hydroxylating)", encoded by TPH1 or TPH2.
- Oxygen + L-Tryptophan -> L-Formylkynurenine in the cytosol. "L-Tryptophan:Oxygen 2, 3-Oxidoreductase (Decyclizing)" (EC 1.13.11.11, 1.13.11.52), encoded by TDO2 or IDO2 or IDO1.
- Water + L-Formylkynurenine -> Hydrogen Ion + Formic acid + L-Kynurenine in the cytosol. N-Formyl-L-Kynurenine Amidohydrolase (EC 3.5.1.9), encoded by AFMID.
- Water + L-Kynurenine -> Hydrogen Ion + L-Alanine + 2-Aminobenzoic acid in the cytosol. Kynureninase (EC 3.7.1.3), encoded by KYNU.
- Hydrogen Ion + Glutaryl-CoA + Ubiquinone-1 -> Carbon dioxide + Crotonoyl-CoA + QH2 in the mitochondrion. "Glutaryl Coenzyme A: (Acceptor) 2, 3-Oxidoreductase (Decarboxylating)", encoded by GCDH.
- 2 Acetyl-CoA <-> Coenzyme A + Acetoacetyl-CoA in the cytosol. Acetyl Coenzyme A C-Acetyltransferase (EC 2.3.1.9), encoded by (HADHA and HADHB) or ACAT1.
- Oxoglutaric acid [mitochondrion] + Oxoadipic acid [cytosol] <-> Oxoglutaric acid [cytosol] + Oxoadipic acid [mitochondrion]. 2-Oxoadipate Shuttle (Cytosol/Mitochondria), encoded by SLC25A21.
- Oxoglutaric acid + Hydroxykynurenine <-> Water + L-Glutamic acid + Xanthurenic acid in the cytosol. Kynurenine-Oxoglutarate Transaminase, encoded by KYAT1.
- 2 Acetyl-CoA -> Coenzyme A + Acetoacetyl-CoA in the mitochondrion. "Acetyl Coenzyme A C-Acetyltransferase, Mitochondrial" (EC 2.3.1.9), encoded by (HADHA and HADHB) or ACAT1.
- Hydrogen Ion + NADH + Acetoacetyl-CoA <-> NAD + (S)-3-Hydroxybutyryl-CoA in the mitochondrion. "3-Hydroxyacyl Coenzyme A Dehydrogenase (Acetoacetyl Coenzyme A), Mitochondrial" (EC 1.1.1.35), encoded by (HSD17B10) or (HADH) or (HADHA and HADHB).
- (S)-3-Hydroxybutyryl-CoA <-> Water + Crotonoyl-CoA in the mitochondrion. "3-Hydroxyacyl Coenzyme A Dehydratase (3-Hydroxybutanoyl Coenzyme A), Mitochondrial" (EC 4.2.1.150, 4.2.1.17, 4.2.1.55), encoded by AUH or (HADHA and HADHB) or ECHS1.
- Oxygen + L-Tryptophan -> L-Formylkynurenine in the cytosol. "L-Tryptophan:Oxygen 2, 3-Oxidoreductase (Decyclizing)" (EC 1.13.11.11, 1.13.11.52), encoded by TDO2 or IDO2 or IDO1.
- Water + L-Formylkynurenine -> Hydrogen Ion + Formic acid + L-Kynurenine in the cytosol. N-Formyl-L-Kynurenine Amidohydrolase (EC 3.5.1.9), encoded by AFMID.
- Oxygen + Hydrogen Ion + NADPH + Melatonin -> Water + NADP + 6-Hydroxymelatonin in the cytosol. Melatonin:NADP Oxidoreductase, encoded by CYP2C19 or CYP1A1 or CYP1B1 or CYP1A2.
- Water + Melatonin <-> 2 Hydrogen Ion + 6-Hydroxymelatonin in the cytosol. RE2426C, no gene assigned.
- NADP + 5-Hydroxytryptophol <-> Hydrogen Ion + NADPH + 5-Hydroxyindoleacetaldehyde in the cytosol. Alcohol Dehydrogenase, no gene assigned.
- Water + Oxygen + 5-Hydroxyindoleacetaldehyde -> Hydrogen peroxide + Hydrogen Ion + 5-Hydroxyindoleacetic acid in the cytosol. 5-Hydroxyindoleacetaldehyde:Oxygen Oxidoreductase (EC 1.2.3.1), encoded by AOX1.
- Hydrogen Ion + Glutaryl-CoA + Ubiquinone-1 -> Carbon dioxide + Crotonoyl-CoA + QH2 in the mitochondrion. "Glutaryl Coenzyme A: (Acceptor) 2, 3-Oxidoreductase (Decarboxylating)", encoded by GCDH.
- 2 Acetyl-CoA <-> Coenzyme A + Acetoacetyl-CoA in the cytosol. Acetyl Coenzyme A C-Acetyltransferase (EC 2.3.1.9), encoded by (HADHA and HADHB) or ACAT1.
- Oxygen + Tetrahydrobiopterin + L-Tryptophan -> 5-Hydroxy-L-tryptophan + 4a-Hydroxytetrahydrobiopterin in the cytosol. "L-Tryptophan, Tetrahydrobiopterin:Oxygen Oxidoreductase (5-Hydroxylating)", encoded by TPH1 or TPH2.
- Oxygen + L-Tryptophan -> L-Formylkynurenine in the cytosol. "L-Tryptophan:Oxygen 2, 3-Oxidoreductase (Decyclizing)" (EC 1.13.11.11, 1.13.11.52), encoded by TDO2 or IDO2 or IDO1.
- Water + L-Formylkynurenine -> Hydrogen Ion + Formic acid + L-Kynurenine in the cytosol. N-Formyl-L-Kynurenine Amidohydrolase (EC 3.5.1.9), encoded by AFMID.
- Oxygen + Hydrogen Ion + NADPH + L-Kynurenine -> Water + NADP + Hydroxykynurenine in the cytosol. Kynurenine 3-Monooxygenase (EC 1.14.13.9), encoded by KMO.
- Water + Hydroxykynurenine -> 3-Hydroxyanthranilic acid + L-Alanine in the cytosol. 3-Hydroxy-L-Kynurenine Hydrolase (EC 3.7.1.3), encoded by KYNU.
- Oxygen + 3-Hydroxyanthranilic acid -> Hydrogen Ion + 2-Amino-3-carboxymuconic acid semialdehyde in the cytosol. "3-Hydroxyanthranilate 3, 4-Dioxygenase" (EC 1.13.11.6), encoded by HAAO.
- 2-Amino-3-carboxymuconic acid semialdehyde -> Water + Hydrogen Ion + Quinolinic acid in the cytosol. Quinolinate Synthase (Eukaryotic), no gene assigned.
- Oxygen + Hydrogen Ion + NADPH + Melatonin -> Water + NADP + 6-Hydroxymelatonin in the cytosol. Melatonin:NADP Oxidoreductase, encoded by CYP2C19 or CYP1A1 or CYP1B1 or CYP1A2.
- Water + Melatonin <-> 2 Hydrogen Ion + 6-Hydroxymelatonin in the cytosol. RE2426C, no gene assigned.
- Oxoglutaric acid + Hydroxykynurenine -> L-Glutamic acid + "4-(2-Amino-3-hydroxyphenyl)-2,4-dioxobutanoic acid" in the cytosol. 3-Hydroxy-L-Kynurenine:2-Oxoglutarate Aminotransferase (EC 2.6.1.7), encoded by AADAT or KYAT1 or AADAT.
- Water + Xanthurenic acid <-> "4-(2-Amino-3-hydroxyphenyl)-2,4-dioxobutanoic acid" in the cytosol. Spontaneous Reaction, no gene assigned.
- Oxoglutaric acid + L-Kynurenine <-> Water + L-Glutamic acid + Kynurenic acid in the cytosol. Kynurenine-Oxoglutarate Transaminase, encoded by KYAT1.
- Oxoglutaric acid + Hydroxykynurenine <-> Water + L-Glutamic acid + Xanthurenic acid in the cytosol. Kynurenine-Oxoglutarate Transaminase, encoded by KYAT1.
- Hydrogen Ion + Glutaryl-CoA + Ubiquinone-1 -> Carbon dioxide + Crotonoyl-CoA + QH2 in the mitochondrion. "Glutaryl Coenzyme A: (Acceptor) 2, 3-Oxidoreductase (Decarboxylating)", encoded by GCDH.
- 2 Acetyl-CoA <-> Coenzyme A + Acetoacetyl-CoA in the cytosol. Acetyl Coenzyme A C-Acetyltransferase (EC 2.3.1.9), encoded by (HADHA and HADHB) or ACAT1.
- Oxoglutaric acid [mitochondrion] + Oxoadipic acid [cytosol] <-> Oxoglutaric acid [cytosol] + Oxoadipic acid [mitochondrion]. 2-Oxoadipate Shuttle (Cytosol/Mitochondria), encoded by SLC25A21.
- Oxoglutaric acid + Hydroxykynurenine -> L-Glutamic acid + "4-(2-Amino-3-hydroxyphenyl)-2,4-dioxobutanoic acid" in the cytosol. 3-Hydroxy-L-Kynurenine:2-Oxoglutarate Aminotransferase (EC 2.6.1.7), encoded by AADAT or KYAT1 or AADAT.
- Water + Xanthurenic acid <-> "4-(2-Amino-3-hydroxyphenyl)-2,4-dioxobutanoic acid" in the cytosol. Spontaneous Reaction, no gene assigned.
- 2 Acetyl-CoA -> Coenzyme A + Acetoacetyl-CoA in the mitochondrion. "Acetyl Coenzyme A C-Acetyltransferase, Mitochondrial" (EC 2.3.1.9), encoded by (HADHA and HADHB) or ACAT1.
- Hydrogen Ion + NADH + Acetoacetyl-CoA <-> NAD + (S)-3-Hydroxybutyryl-CoA in the mitochondrion. "3-Hydroxyacyl Coenzyme A Dehydrogenase (Acetoacetyl Coenzyme A), Mitochondrial" (EC 1.1.1.35), encoded by (HSD17B10) or (HADH) or (HADHA and HADHB).
- (S)-3-Hydroxybutyryl-CoA <-> Water + Crotonoyl-CoA in the mitochondrion. "3-Hydroxyacyl Coenzyme A Dehydratase (3-Hydroxybutanoyl Coenzyme A), Mitochondrial" (EC 4.2.1.150, 4.2.1.17, 4.2.1.55), encoded by AUH or (HADHA and HADHB) or ECHS1.
- Oxygen + L-Tryptophan -> L-Formylkynurenine in the cytosol. "L-Tryptophan:Oxygen 2, 3-Oxidoreductase (Decyclizing)" (EC 1.13.11.11, 1.13.11.52), encoded by TDO2 or IDO2 or IDO1.
- Water + L-Formylkynurenine -> Hydrogen Ion + Formic acid + L-Kynurenine in the cytosol. N-Formyl-L-Kynurenine Amidohydrolase (EC 3.5.1.9), encoded by AFMID.
- Oxygen + Hydrogen Ion + NADPH + L-Kynurenine -> Water + NADP + Hydroxykynurenine in the cytosol. Kynurenine 3-Monooxygenase (EC 1.14.13.9), encoded by KMO.
- Hydrogen Ion + Glutaryl-CoA + Ubiquinone-1 -> Carbon dioxide + Crotonoyl-CoA + QH2 in the mitochondrion. "Glutaryl Coenzyme A: (Acceptor) 2, 3-Oxidoreductase (Decarboxylating)", encoded by GCDH.
- 2 Acetyl-CoA <-> Coenzyme A + Acetoacetyl-CoA in the cytosol. Acetyl Coenzyme A C-Acetyltransferase (EC 2.3.1.9), encoded by (HADHA and HADHB) or ACAT1.
- Water + Oxygen + Serotonin -> Hydrogen peroxide + Ammonia + 5-Hydroxyindoleacetaldehyde in the cytosol. 5-Hydroxytryptamine:Oxygen Oxidoreductase (Deaminating) (Flavin-Containing) (EC 1.4.3.4), encoded by MAOA or MAOB.
- Water + NAD + 5-Hydroxyindoleacetaldehyde <-> 2 Hydrogen Ion + NADH + 5-Hydroxyindoleacetic acid in the cytosol. 5-Hydroxyindoleacetaldehyde:NAD+ Oxidoreductase (EC 1.2.1.3), encoded by ALDH3A2 or ALDH2 or ALDH1B1 or ALDH9A1 or ALDH7A1.
- 2 Acetyl-CoA -> Coenzyme A + Acetoacetyl-CoA in the mitochondrion. "Acetyl Coenzyme A C-Acetyltransferase, Mitochondrial" (EC 2.3.1.9), encoded by (HADHA and HADHB) or ACAT1.
- Hydrogen Ion + NADH + Acetoacetyl-CoA <-> NAD + (S)-3-Hydroxybutyryl-CoA in the mitochondrion. "3-Hydroxyacyl Coenzyme A Dehydrogenase (Acetoacetyl Coenzyme A), Mitochondrial" (EC 1.1.1.35), encoded by (HSD17B10) or (HADH) or (HADHA and HADHB).
- (S)-3-Hydroxybutyryl-CoA <-> Water + Crotonoyl-CoA in the mitochondrion. "3-Hydroxyacyl Coenzyme A Dehydratase (3-Hydroxybutanoyl Coenzyme A), Mitochondrial" (EC 4.2.1.150, 4.2.1.17, 4.2.1.55), encoded by AUH or (HADHA and HADHB) or ECHS1.
- Water + Oxygen + Tryptamine -> Hydrogen peroxide + Ammonia + Indoleacetaldehyde in the cytosol. Tryptamine:Oxygen Oxidoreductase (Deaminating) (Flavin-Containing) (EC 1.4.3.22, 1.4.3.4, 1.4.3.6), encoded by MAOB or AOC1 or MAOA or AOC2 or AOC2.
- Water + NAD + Indoleacetaldehyde -> 2 Hydrogen Ion + NADH + Indoleacetic acid in the cytosol. "Aldehyde Dehydrogenase (Indole-3-Acetaldehyde, NAD)" (EC 1.2.1.3), encoded by ALDH1A1 or ALDH1A2 or ALDH7A1 or ALDH1A2 or ALDH9A1 or ALDH3A2 or ALDH1A2.
- 2 Acetyl-CoA <-> Coenzyme A + Acetoacetyl-CoA in the cytosol. Acetyl Coenzyme A C-Acetyltransferase (EC 2.3.1.9), encoded by (HADHA and HADHB) or ACAT1.
- Oxoglutaric acid [mitochondrion] + Oxoadipic acid [cytosol] <-> Oxoglutaric acid [cytosol] + Oxoadipic acid [mitochondrion]. 2-Oxoadipate Shuttle (Cytosol/Mitochondria), encoded by SLC25A21.
- Oxoglutaric acid + Hydroxykynurenine <-> Water + L-Glutamic acid + Xanthurenic acid in the cytosol. Kynurenine-Oxoglutarate Transaminase, encoded by KYAT1.
- 2 Acetyl-CoA -> Coenzyme A + Acetoacetyl-CoA in the mitochondrion. "Acetyl Coenzyme A C-Acetyltransferase, Mitochondrial" (EC 2.3.1.9), encoded by (HADHA and HADHB) or ACAT1.
- Water + L-Kynurenine -> Hydrogen Ion + L-Alanine + 2-Aminobenzoic acid in the cytosol. Kynureninase (EC 3.7.1.3), encoded by KYNU.
- Oxygen + Hydrogen Ion + NADPH + L-Kynurenine -> Water + NADP + Hydroxykynurenine in the cytosol. Kynurenine 3-Monooxygenase (EC 1.14.13.9), encoded by KMO.
- Hydrogen Ion + Glutaryl-CoA + Ubiquinone-1 -> Carbon dioxide + Crotonoyl-CoA + QH2 in the mitochondrion. "Glutaryl Coenzyme A: (Acceptor) 2, 3-Oxidoreductase (Decarboxylating)", encoded by GCDH.
- 2 Acetyl-CoA <-> Coenzyme A + Acetoacetyl-CoA in the cytosol. Acetyl Coenzyme A C-Acetyltransferase (EC 2.3.1.9), encoded by (HADHA and HADHB) or ACAT1.
- Oxoglutaric acid [mitochondrion] + Oxoadipic acid [cytosol] <-> Oxoglutaric acid [cytosol] + Oxoadipic acid [mitochondrion]. 2-Oxoadipate Shuttle (Cytosol/Mitochondria), encoded by SLC25A21.
- Oxoglutaric acid + L-Kynurenine <-> Water + L-Glutamic acid + Kynurenic acid in the cytosol. Kynurenine-Oxoglutarate Transaminase, encoded by KYAT1.
- 2 Acetyl-CoA -> Coenzyme A + Acetoacetyl-CoA in the mitochondrion. "Acetyl Coenzyme A C-Acetyltransferase, Mitochondrial" (EC 2.3.1.9), encoded by (HADHA and HADHB) or ACAT1.
- Hydrogen Ion + Glutaryl-CoA + Ubiquinone-1 -> Carbon dioxide + Crotonoyl-CoA + QH2 in the mitochondrion. "Glutaryl Coenzyme A: (Acceptor) 2, 3-Oxidoreductase (Decarboxylating)", encoded by GCDH.
- 2 Acetyl-CoA <-> Coenzyme A + Acetoacetyl-CoA in the cytosol. Acetyl Coenzyme A C-Acetyltransferase (EC 2.3.1.9), encoded by (HADHA and HADHB) or ACAT1.
- Oxoglutaric acid [mitochondrion] + Oxoadipic acid [cytosol] <-> Oxoglutaric acid [cytosol] + Oxoadipic acid [mitochondrion]. 2-Oxoadipate Shuttle (Cytosol/Mitochondria), encoded by SLC25A21.
- Hydrogen Ion + Glutaryl-CoA + Ubiquinone-1 -> Carbon dioxide + Crotonoyl-CoA + QH2 in the mitochondrion. "Glutaryl Coenzyme A: (Acceptor) 2, 3-Oxidoreductase (Decarboxylating)", encoded by GCDH.
- Oxoglutaric acid [mitochondrion] + Oxoadipic acid [cytosol] <-> Oxoglutaric acid [cytosol] + Oxoadipic acid [mitochondrion]. 2-Oxoadipate Shuttle (Cytosol/Mitochondria), encoded by SLC25A21.
- Hydrogen Ion + Glutaryl-CoA + FAD -> Carbon dioxide + Crotonoyl-CoA + FADH in the mitochondrion. "Glutaryl Coenzyme A Dehydrogenase, Mitochondrial" (EC 1.3.8.6, 1.3.99.7), encoded by GCDH or GCDH.
- Water + L-Kynurenine -> Hydrogen Ion + L-Alanine + 2-Aminobenzoic acid in the cytosol. Kynureninase (EC 3.7.1.3), encoded by KYNU.
- 2 Acetyl-CoA <-> Coenzyme A + Acetoacetyl-CoA in the cytosol. Acetyl Coenzyme A C-Acetyltransferase (EC 2.3.1.9), encoded by (HADHA and HADHB) or ACAT1.
- Water + Oxygen + Serotonin -> Hydrogen peroxide + Ammonia + 5-Hydroxyindoleacetaldehyde in the cytosol. 5-Hydroxytryptamine:Oxygen Oxidoreductase (Deaminating) (Flavin-Containing) (EC 1.4.3.4), encoded by MAOA or MAOB.
- NADP + 5-Hydroxytryptophol <-> Hydrogen Ion + NADPH + 5-Hydroxyindoleacetaldehyde in the cytosol. Alcohol Dehydrogenase, no gene assigned.
- Oxygen + L-Tryptophan -> L-Formylkynurenine in the cytosol. "L-Tryptophan:Oxygen 2, 3-Oxidoreductase (Decyclizing)" (EC 1.13.11.11, 1.13.11.52), encoded by TDO2 or IDO2 or IDO1.
- Water + L-Formylkynurenine -> Hydrogen Ion + Formic acid + L-Kynurenine in the cytosol. N-Formyl-L-Kynurenine Amidohydrolase (EC 3.5.1.9), encoded by AFMID.
- 2 Acetyl-CoA <-> Coenzyme A + Acetoacetyl-CoA in the cytosol. Acetyl Coenzyme A C-Acetyltransferase (EC 2.3.1.9), encoded by (HADHA and HADHB) or ACAT1.
- Water + Oxygen + Serotonin -> Hydrogen peroxide + Ammonia + 5-Hydroxyindoleacetaldehyde in the cytosol. 5-Hydroxytryptamine:Oxygen Oxidoreductase (Deaminating) (Flavin-Containing) (EC 1.4.3.4), encoded by MAOA or MAOB.
- NADP + 5-Hydroxytryptophol <-> Hydrogen Ion + NADPH + 5-Hydroxyindoleacetaldehyde in the cytosol. Alcohol Dehydrogenase, no gene assigned.
- Oxygen + L-Tryptophan -> L-Formylkynurenine in the cytosol. "L-Tryptophan:Oxygen 2, 3-Oxidoreductase (Decyclizing)" (EC 1.13.11.11, 1.13.11.52), encoded by TDO2 or IDO2 or IDO1.
- Water + L-Formylkynurenine -> Hydrogen Ion + Formic acid + L-Kynurenine in the cytosol. N-Formyl-L-Kynurenine Amidohydrolase (EC 3.5.1.9), encoded by AFMID.
- 2 Acetyl-CoA <-> Coenzyme A + Acetoacetyl-CoA in the cytosol. Acetyl Coenzyme A C-Acetyltransferase (EC 2.3.1.9), encoded by (HADHA and HADHB) or ACAT1.
- Hydrogen Ion + Glutaryl-CoA + Ubiquinone-1 -> Carbon dioxide + Crotonoyl-CoA + QH2 in the mitochondrion. "Glutaryl Coenzyme A: (Acceptor) 2, 3-Oxidoreductase (Decarboxylating)", encoded by GCDH.
- Hydrogen Ion + Glutaryl-CoA + FAD -> Carbon dioxide + Crotonoyl-CoA + FADH in the mitochondrion. "Glutaryl Coenzyme A Dehydrogenase, Mitochondrial" (EC 1.3.8.6, 1.3.99.7), encoded by GCDH or GCDH.
- Hydrogen Ion + Glutaryl-CoA + FAD -> Carbon dioxide + Crotonoyl-CoA + FADH in the mitochondrion. "Glutaryl Coenzyme A Dehydrogenase, Mitochondrial" (EC 1.3.8.6, 1.3.99.7), encoded by GCDH or GCDH.
- Oxygen + Tetrahydrobiopterin + L-Tryptophan -> 5-Hydroxy-L-tryptophan + 4a-Hydroxytetrahydrobiopterin in the cytosol. "L-Tryptophan, Tetrahydrobiopterin:Oxygen Oxidoreductase (5-Hydroxylating)", encoded by TPH1 or TPH2.
- Hydrogen Ion + Glutaryl-CoA + Ubiquinone-1 -> Carbon dioxide + Crotonoyl-CoA + QH2 in the mitochondrion. "Glutaryl Coenzyme A: (Acceptor) 2, 3-Oxidoreductase (Decarboxylating)", encoded by GCDH.
- Water + Hydroxykynurenine -> L-Alanine + 3-Hydroxyanthranilic acid in the cytosol. 3-Hydroxy-L-Kynurenine Hydrolase (EC 3.7.1.3), encoded by KYNU.
- Oxygen + Tetrahydrobiopterin + L-Tryptophan -> 5-Hydroxy-L-tryptophan + 4a-Hydroxytetrahydrobiopterin in the cytosol. "L-Tryptophan, Tetrahydrobiopterin:Oxygen Oxidoreductase (5-Hydroxylating)", encoded by TPH1 or TPH2.
- Hydrogen Ion + Glutaryl-CoA + Ubiquinone-1 -> Carbon dioxide + Crotonoyl-CoA + QH2 in the mitochondrion. "Glutaryl Coenzyme A: (Acceptor) 2, 3-Oxidoreductase (Decarboxylating)", encoded by GCDH.
- Oxoglutaric acid [mitochondrion] + Oxoadipic acid [cytosol] <-> Oxoglutaric acid [cytosol] + Oxoadipic acid [mitochondrion]. 2-Oxoadipate Shuttle (Cytosol/Mitochondria), encoded by SLC25A21.
- Oxygen + Tetrahydrobiopterin + L-Tryptophan -> 5-Hydroxy-L-tryptophan + 4a-Hydroxytetrahydrobiopterin in the cytosol. "L-Tryptophan, Tetrahydrobiopterin:Oxygen Oxidoreductase (5-Hydroxylating)", encoded by TPH1 or TPH2.
- Hydrogen Ion + Glutaryl-CoA + FAD -> Carbon dioxide + Crotonoyl-CoA + FADH in the mitochondrion. "Glutaryl Coenzyme A Dehydrogenase, Mitochondrial" (EC 1.3.8.6, 1.3.99.7), encoded by GCDH or GCDH.
- Hydrogen Ion + Glutaryl-CoA + Ubiquinone-1 -> Carbon dioxide + Crotonoyl-CoA + QH2 in the mitochondrion. "Glutaryl Coenzyme A: (Acceptor) 2, 3-Oxidoreductase (Decarboxylating)", encoded by GCDH.